One subsystem of SRR9220028.asm1 (Gibbons-Lab/2021_microbiome_course_data), a genome-scale metabolic model of an organism or community that the file does not name: 3 reactions and 2 genes.
The model file names no subsystems; reactions are grouped by the subsystem or pathway that their identifiers have in BiGG, VMH, KEGG or MetaCyc, so a group may be only a fragment of its pathway.

1. Thiamin phosphatase, EC 3.1.3.2
   H2O + Thiamin monophosphate → Phosphate + Thiamin  (cytosol)

2. Thiamine diphosphokinase, EC 2.7.6.2
   ATP + Thiamin → AMP + H+ + Thiamine diphosphate  (cytosol)
   Genes: k141_21_115

3. Thiaminase, EC 3.5.99.2
   H2O + Thiamin → 4-Amino-5-hydroxymethyl-2-methylpyrimidine + 4-Methyl-5-(2-hydroxyethyl)-thiazole + H+  (cytosol)
   Genes: k141_24_5

Genes: k141_21_115, k141_24_5

Subsystem: Thiamine metabolism